Cardiolipin Biosynthesis CL(i-13:0/i-16:0/a-17:0/a-15:0) (SMP0058243, PW059168)

Organism: Homo sapiens
Category: Disease

Summary
Cardiolipin (CL) is an important component of the inner mitochondrial membrane where it constitutes about 20% of the total lipid composition. It is essential for the optimal function of numerous enzymes that are involved in mitochondrial energy metabolism. (Wikipedia) Cardiolipin biosynthesis occurs mainly in the mitochondria, but there also exists an alternative synthesis route for CDP-diacylglycerol that takes place in the endoplasmic reticulum. This second route may supplement this pathway. All membrane-localized enzymes are coloured dark green in the image. First, dihydroxyacetone phosphate (or glycerone phosphate) from glycolysis is used by the cytosolic enzyme glycerol-3-phosphate dehydrogenase [NAD(+)] to synthesize sn-glycerol 3-phosphate. Second, the mitochondrial outer membrane enzyme glycerol-3-phosphate acyltransferase esterifies an acyl-group to the sn-1 position of sn-glycerol 3-phosphate to form 1-acyl-sn-glycerol 3-phosphate (lysophosphatidic acid or LPA). Third, the enzyme 1-acyl-sn-glycerol-3-phosphate acyltransferase converts LPA into phosphatidic acid (PA or 1,2-diacyl-sn-glycerol 3-phosphate) by esterifying an acyl-group to the sn-2 position of the glycerol backbone. PA is then transferred to the inner mitochondrial membrane to continue cardiolipin synthesis. Fourth, magnesium-dependent phosphatidate cytidylyltransferase catalyzes the conversion of PA into CDP-diacylglycerol. Fifth, CDP-diacylglycerol--glycerol-3-phosphate 3-phosphatidyltransferase synthesizes phosphatidylglycerophosphate (PGP). Sixth, phosphatidylglycerophosphatase and protein-tyrosine phosphatase dephosphorylates PGP to form phosphatidylglycerol (PG). Last, cardiolipin synthase catalyzes the synthesis of cardiolipin by transferring a phosphatidyl group from a second CDP-diacylglycerol to PG. It requires a divalent metal cation cofactor. Newly synthesized cardiolipins undergo remodeling, a process carried out by the enzyme tafazzin. A mutated tafazzin gene disrupts this post-synthetic remodeling and causes Barth syndrome (BTHS), an X-linked human disease (PMID: 16973164). BTHS patients seem to lack acyl specificity and consequently, many potential cardiolipin species can exist (PMID: 16226238).

Reactions and transport
1. NADH + Dihydroxyacetone phosphate + Hydrogen Ion => NAD + Glycerol 3-phosphate; catalysed by Glycerol-3-phosphate dehydrogenase [NAD(+)], cytoplasmic (GPD1)
2. Isotridecanoyl-CoA + Glycerol 3-phosphate => Coenzyme A + LPA(i-13:0/0:0); catalysed by Glycerol-3-phosphate acyltransferase 1, mitochondrial (GPAM)
3. LPA(i-13:0/0:0) + Isohexadecanoyl-CoA => Coenzyme A + PA(i-13:0/i-16:0); catalysed by 1-acyl-sn-glycerol-3-phosphate acyltransferase epsilon (AGPAT5)
4. PA(i-13:0/i-16:0) + Cytidine triphosphate => CDP-DG(i-13:0/i-16:0) + Pyrophosphate; catalysed by Phosphatidate cytidylyltransferase 2 (CDS2); EC 2.7.7.41
5. CDP-DG(i-13:0/i-16:0) + Glycerol 3-phosphate => Cytidine monophosphate + PGP(i-13:0/i-16:0); catalysed by CDP-diacylglycerol--glycerol-3-phosphate 3-phosphatidyltransferase, mitochondrial (PGS1); EC 2.7.8.5
6. Water + PGP(i-13:0/i-16:0) => PG(i-13:0/i-16:0) + Phosphate; catalysed by Phosphatidylglycerophosphatase and protein-tyrosine phosphatase 1 (PTPMT1)
7. PG(i-13:0/i-16:0) + CDP-DG(a-17:0/a-15:0) => Cytidine monophosphate + CL(i-13:0/i-16:0/a-17:0/a-15:0); catalysed by Cardiolipin synthase (CRLS1)

Linked pathways
Glycolysis via Dihydroxyacetone phosphate

Proteins
Phosphatidate cytidylyltransferase 2 (CDS2, O95674); Cardiolipin synthase (CRLS1, Q9UJA2); CDP-diacylglycerol--glycerol-3-phosphate 3-phosphatidyltransferase, mitochondrial (PGS1, Q32NB8); Glycerol-3-phosphate acyltransferase 1, mitochondrial (GPAM, Q9HCL2); Glycerol-3-phosphate dehydrogenase [NAD(+)], cytoplasmic (GPD1, P21695); Phosphatidylglycerophosphatase and protein-tyrosine phosphatase 1 (PTPMT1, Q8WUK0); 1-acyl-sn-glycerol-3-phosphate acyltransferase epsilon (AGPAT5, Q9NUQ2)

Metabolites
CDP-DG(a-17:0/a-15:0); CDP-DG(i-13:0/i-16:0); CL(i-13:0/i-16:0/a-17:0/a-15:0); Coenzyme A; Cytidine monophosphate; Cytidine triphosphate; Dihydroxyacetone phosphate; Glycerol 3-phosphate; Hydrogen Ion; Isohexadecanoyl-CoA; Isotridecanoyl-CoA; LPA(i-13:0/0:0); NAD; NADH; PA(i-13:0/i-16:0); PG(i-13:0/i-16:0); PGP(i-13:0/i-16:0); Phosphate; Pyrophosphate; Water

References
PMID 16678169, PMID 21173190, PMID 22409430, PMID 18238778, PMID 16460752, PMID 24549054, PMID 7772607, PMID 14702039, PMID 17974005